AGORA2 Pseudomonas aeruginosa DQ8: Pyrimidine catabolism
Organism: Pseudomonas aeruginosa DQ8
20 reactions and 20 genes.
Reactions are grouped by the subsystem they have in other AGORA2 strains.

1. ATP:2-deoxy-5-hydroxymethylcytidine-5-diphosphate phosphotransferase (2DOHMC5DPT)
   2-Deoxy-5-hydroxymethylcytidine-5-diphosphate + ATP ⇌ 2-Deoxy-5-hydroxymethylcytidine-5-triphosphate + ADP  (cytoplasm)
   Genes: WP_003092811.1

2. ATP:5-hydroxymethyldeoxycytidylate phosphotransferase (5HMDOCPT)
   2-Deoxy-5-hydroxymethylcytidine-5-diphosphate + ADP ⇌ 2-Deoxy-5-hydroxymethylcytidine 5-phosphate + ATP  (cytoplasm)
   Genes: WP_010793422.1

3. Cytosine Deaminase (CSND), EC 3.5.4.1
   cytosine + H2O + H+ → Ammonium + uracil  (cytoplasm)
   Genes: B350_RS0121910 or WP_019396480.1

4. Dihydropyrimidinase (5, 6-Dihydrouracil) (DHPM1), EC 3.5.2.2
   5,6-dihydrouracil + H2O → N-carbamoyl-beta-alaninate + H+  (cytoplasm)
   Genes: B350_RS0121890 or B350_RS0124330 or B350_RS0117965

5. B-Ureidopropionase (UPPN), EC 3.5.1.6
   N-carbamoyl-beta-alaninate + H2O + 2 H+ → beta-alanine + CO2 + Ammonium  (cytoplasm)
   Genes: B350_RS0121880

6. Dihydropyrimidinase (Dihydrothymine) (DHPM2), EC 3.5.2.2
   5,6-dihydrothymine + H2O → 3-Ureidoisobutyrate + H+  (cytoplasm)
   Genes: B350_RS0121890 or B350_RS0117965 or B350_RS0124330

7. Beta-Ureidopropionase (D-3-Amino-Isobutanoate Forming) (BUP2)
   3-Ureidoisobutyrate + H2O + 2 H+ → D-3-Amino-isobutanoate + CO2 + Ammonium  (cytoplasm)
   Genes: B350_RS0121880

8. Dihydrothymin Dehydrogenase (NADP) (DURAD2), EC 1.3.1.2
   5,6-dihydrothymine + NADP+ ⇌ H+ + NADPH + Thymine  (cytoplasm)
   Genes: B350_RS0121900

9. Thymidine Phosphorylase (TMDPP), EC 2.4.2.2, 2.4.2.4
   phosphate + Thymidine ⇌ 2-Deoxy-D-ribose 1-phosphate + Thymine  (cytoplasm)
   Genes: B350_RS0115735

10. dihydrouracil dehydrogenase (NADP) irreversible (DURADi)
   5,6-dihydrouracil + NADP+ → H+ + NADPH + uracil  (cytoplasm)
   Genes: B350_RS0121900

11. DUTP Diphosphatase (DUTPDP), EC 3.6.1.-, 3.6.1.23, 3.6.1.9
   dUTP + H2O → dUMP + H+ + Diphosphate  (cytoplasm)
   Genes: WP_003098293.1 or B350_RS0122460 or WP_003113476.1 or B350_RS0111845

12. 5-Nucleotidase (dUMP) (NTD1), EC 3.1.3.5, 3.1.3.89
   dUMP + H2O → Deoxyuridine + phosphate  (cytoplasm)
   Genes: WP_003118497.1 or B350_RS0102075

13. 5-Methylcytosine aminohydrolase (MCSNAH1r), EC 3.5.4.1
   5-Methylcytosine + H2O + H+ → Ammonium + Thymine  (cytoplasm)
   Genes: B350_RS0121910 or WP_019396480.1

14. 5-Nucleotidase (dCMP) (NTD3), EC 3.1.3.5, 3.1.3.89
   dCMP + H2O → Deoxycytidine + phosphate  (cytoplasm)
   Genes: WP_003118497.1

15. Deoxycytidine Deaminase (DCYTD), EC 3.5.4.5
   Deoxycytidine + H2O + H+ → Deoxyuridine + Ammonium  (cytoplasm)
   Genes: B350_RS0117290

16. 5-Nucleotidase (CMP) (NTD4), EC 3.1.3.5, 3.1.3.91
   CMP + H2O → Cytidine + phosphate  (cytoplasm)
   Genes: WP_003118497.1

17. Cytidine Deaminase (CYTD), EC 3.5.4.5
   Cytidine + H2O + H+ → Ammonium + Uridine  (cytoplasm)
   Genes: B350_RS0117290

18. 5-Nucleotidase (dTMP) (NTD5), EC 3.1.3.35, 3.1.3.5, 3.1.3.89
   dTMP + H2O → phosphate + Thymidine  (cytoplasm)
   Genes: WP_003118497.1

19. P1,P4-Bis(5-nucleosyl)-tetraphosphate nucleotidohydrolase (UP4GH), EC 3.6.1.17
   H2O + P1,P4-Bis(5-uridyl) tetraphosphate; UppppU ⇌ 2 H+ + UMP + UTP  (cytoplasm)
   Genes: B350_RS0112455 or B350_RS0108960 or B350_RS0118250

20. 5-Nucleotidase (UMP) (NTD2), EC 3.1.3.5
   H2O + UMP → phosphate + Uridine  (cytoplasm)
   Genes: WP_003118497.1

Genes: WP_003092811.1, WP_010793422.1, B350_RS0121880, B350_RS0121910, WP_019396480.1, B350_RS0117290, B350_RS0121890, B350_RS0124330, B350_RS0117965, B350_RS0121900, WP_003098293.1, B350_RS0122460, WP_003113476.1, B350_RS0111845, WP_003118497.1, B350_RS0102075, B350_RS0115735, B350_RS0112455, B350_RS0108960, B350_RS0118250